One subsystem of 1496.1556.PATRIC.KEGGprot.bhi (csbl/cdifficile_diet_interactions), a genome-scale metabolic model of an organism or community that the file does not name: 19 reactions and 73 genes.
The model file names no subsystems; reactions are grouped by the subsystem or pathway that their identifiers have in BiGG, VMH, KEGG or MetaCyc, so a group may be only a fragment of its pathway.
Gene identifiers with a prefix, such as cdc:CD196_2177, appear to be sequence matches in KEGG and can belong to other species.

1. Protein-N(pai)-phosphohistidine:sugar N(pai)-phosphotransferase, EC 2.7.1.69
   D-Mannitol + Protein N-pros-phosphohistidine <=> 1-O-phosphonato-D-mannitol + Protein histidine  (cytosol)
   Genes: cdc:CD196_2177 or cdf:CD630_23320 or dat:HRM2_08670 or esx:ESOMN_v1c03080

2. Protein-N(pai)-phosphohistidine:sugar N(pai)-phosphotransferase, EC 2.7.1.69
   D-Fructose + Protein N-pros-phosphohistidine <=> D-fructose-1-phosphate + Protein histidine  (cytosol)
   Genes: cdf:CD630_22690 or cdc:CD196_2867 or lae:LBAT_0788 or cdf:CD630_30150 or cdf:CD630_02060 or far:ABE41_017920 or cdc:CD196_2334 or pdc:CDIF630_03417 or gwc:GWCH70_3394 or cdf:CD630_25660 or cdf:CD630_30140 or bpu:BPUM_0217 or cdf:CD630_25670 or hli:HLI_15845 or cdf:CD630_31340 or tep:TepRe1_2251 or puf:UFO1_3332 or roc:HF520_02025 or pdc:CDIF630_03298

3. Fructose-1-Phosphate Kinase, EC 2.7.1.56
   ATP + D-fructose-1-phosphate <=> ADP + H+ + D-fructose-1,6-bisphosphate  (cytosol)
   Genes: cdc:CD196_2125

4. D-Fructose 1-phosphate D-glyceraldehyde-3-phosphate-lyase, EC 4.1.2.13
   D-fructose-1-phosphate <=> Glycerone-phosphate + D-Glyceraldehyde  (cytosol)
   Genes: cdf:CD630_31350 or cdc:CD196_0388

5. L-Fuculose-1-Phosphate Lactaldehyde-Lyase, EC 4.1.2.17
   L-Fuculose1-phosphate <=> L-Lactaldehyde + Glycerone-phosphate  (cytosol)
   Genes: cdf:CD630_22770 or cdf:CD630_00450

6. Protein-N(pai)-phosphohistidine:sugar N(pai)-phosphotransferase, EC 2.7.1.69
   Sorbitol + Protein N-pros-phosphohistidine <=> D-mannitol-1-phosphate + Protein histidine  (cytosol)
   Genes: cdf:CD630_07640 or cdf:CD630_07670 or cdf:CD630_24180 or pdc:CDIF630_00884 or cdf:CD630_24140 or cdf:CD630_24170 or pdc:CDIF630_00883

7. D-Mannitol-1-Phosphate:Nad+ 5-Oxidoreductase, EC 1.1.1.140
   NAD + D-mannitol-1-phosphate <=> NADH + H+ + 6-O-phosphonato-beta-D-fructofuranose  (cytosol)
   Genes: cdf:CD630_23310

8. D-mannose-6-phosphate aldose-ketose-isomerase, EC 5.3.1.8
   D-mannose-6-phosphate <=> 6-O-phosphonato-beta-D-fructofuranose  (cytosol)
   Genes: cdf:CD630_24910 or pyn:PNA2_1456

9. ATP:D-fructose 6-phosphotransferase, EC 2.7.1.1, 2.7.1.4
   ATP + D-Fructose <=> ADP + H+ + 6-O-phosphonato-beta-D-fructofuranose  (cytosol)
   Genes: cdf:CD630_18060

10. Diphosphate:Beta-D-Fructose-6-Phosphate 1-Phosphotransferase, EC 2.7.1.90
   PPi + 6-O-phosphonato-beta-D-fructofuranose <=> Phosphate + H+ + 1,6-di-O-phosphonato-beta-D-fructofuranose  (cytosol)
   Genes: cdf:CD630_31100

11. D-sorbitol-6-phosphate:NAD 2-oxidoreductase, EC 1.1.1.140
   NAD + D-mannitol-1-phosphate <=> NADH + H+ + D-fructose-6-phosphate  (cytosol)
   Genes: cdf:CD630_07680

12. Protein-N(pai)-phosphohistidine:sugar N(pai)-phosphotransferase, EC 2.7.1.69
   beta-D-Mannose + Protein N-pros-phosphohistidine <=> D-mannose-6-phosphate + Protein histidine  (cytosol)
   Genes: cdf:CD630_30670 or bcl:ABC4073 or cdf:CD630_30700 or cdf:CD630_04910 or bcoa:BF29_3047 or lcs:LCBD_0389 or cdf:CD630_32780 or cdf:CD630_04930 or tto:Thethe_01739 or cdf:CD630_30690 or abae:CL176_08740 or tep:TepRe1_1697 or cdc:CD196_0451 or cdf:CD630_32770 or pdc:CDIF630_03351 or cdf:CD630_10740 or lca:LSEI_2776 or cdf:CD630_02840 or lzh:D1B17_12095

13. D-Mannose 6-phosphate 1,6-phosphomutase, EC 5.4.2.8
   D-Mannose1-phosphate <=> D-mannose-6-phosphate  (cytosol)
   Genes: lmf:LMOf2365_1901

14. Protein-N(pai)-phosphohistidine:sugar N(pai)-phosphotransferase, EC 2.7.1.69
   L-Sorbose + Protein N-pros-phosphohistidine <=> L-Sorbose 1P + Protein histidine  (cytosol)
   Genes: cdy:F3K33_23370

15. Mannose-1-Phosphate Guanylyltransferase, EC 2.7.7.13
   D-Mannose1-phosphate + GTP => PPi + GDP-mannose  (cytosol)
   Genes: cdf:CD630_27790 or ful:C4N20_04100 or pyn:PNA2_1456

16. D-Glucitol:NAD+ 2-oxidoreductase, EC 1.1.1.124, 1.1.1.138, 1.1.1.14
   NAD + Sorbitol <=> NADH + H+ + D-Fructose  (cytosol)
   Genes: cdf:CD630_23240 or cdf:CD630_04900 or cdc:CD196_2134 or cdf:CD630_23230

17. alpha-D-Glucose aldose-ketose-isomerase, EC 5.3.1.5
   ALPHA-D-GLUCOSE <=> D-Fructose  (cytosol)
   Genes: cdf:CD630_30640

18. L-fucose:NAD+ 1-oxidoreductase, EC 1.1.1.122
   L-Fucose + NAD <=> L-Fucono-1,5-lactone + NADH + H+  (cytosol)
   Genes: rxy:Rxyl_3006

19. D-Allose-6-Phosphate Aldose-Ketose-Isomerase, EC 5.3.1.-
   D-Allose 6-phosphate <=> Allulose 6-phosphate  (cytosol)
   Genes: cdf:CD630_23200 or cdf:CD630_34800 or hor:Hore_17930

Genes: cdc:CD196_2177, cdf:CD630_23320, dat:HRM2_08670, esx:ESOMN_v1c03080, cdf:CD630_22690, cdc:CD196_2867, lae:LBAT_0788, cdf:CD630_30150, cdf:CD630_02060, far:ABE41_017920, cdc:CD196_2334, pdc:CDIF630_03417, gwc:GWCH70_3394, cdf:CD630_25660, cdf:CD630_30140, bpu:BPUM_0217, cdf:CD630_25670, hli:HLI_15845, cdf:CD630_31340, tep:TepRe1_2251, puf:UFO1_3332, roc:HF520_02025, pdc:CDIF630_03298, cdf:CD630_07640, cdf:CD630_07670, cdf:CD630_24180, pdc:CDIF630_00884, cdf:CD630_24140, cdf:CD630_24170, pdc:CDIF630_00883, cdf:CD630_24910, pyn:PNA2_1456, cdf:CD630_30670, bcl:ABC4073, cdf:CD630_30700, cdf:CD630_04910, bcoa:BF29_3047, lcs:LCBD_0389, cdf:CD630_32780, cdf:CD630_04930, tto:Thethe_01739, cdf:CD630_30690, abae:CL176_08740, tep:TepRe1_1697, cdc:CD196_0451, cdf:CD630_32770, pdc:CDIF630_03351, cdf:CD630_10740, lca:LSEI_2776, cdf:CD630_02840, lzh:D1B17_12095, cdf:CD630_23310, cdf:CD630_27790, ful:C4N20_04100, lmf:LMOf2365_1901, cdf:CD630_23240, cdf:CD630_04900, cdc:CD196_2134, cdf:CD630_23230, rxy:Rxyl_3006, cdf:CD630_23200, cdf:CD630_34800, hor:Hore_17930, cdf:CD630_22770, cdf:CD630_00450, cdf:CD630_30640, cdc:CD196_2125, cdy:F3K33_23370, cdf:CD630_07680, cdf:CD630_31350, cdc:CD196_0388, cdf:CD630_18060, cdf:CD630_31100

Subsystem: Fructose and mannose metabolism